One subsystem of EMBL GEMs Enterococcus cecorum SA3, a genome-scale metabolic model of Enterococcus cecorum SA3: 3 reactions and 3 genes.
The model file names no subsystems; reactions are grouped by the subsystem or pathway that their identifiers have in BiGG, VMH, KEGG or MetaCyc, so a group may be only a fragment of its pathway.

1. Adenylate kinase (Inorganic triphosphate), EC 2.7.4.3
   AMP + Inorganic triphosphate ⇌ ADP + Diphosphate  (cytosol)
   Genes: DQL78_RS01355

2. CMP deaminase, EC 3.5.4.12
   CMP + H+ + H2O → Ammonium + UMP  (cytosol)
   Genes: DQL78_RS06510

3. CTP synthase  NH3, EC 6.3.4.2
   ATP + Ammonium + UTP → ADP + CTP + 2 H+ + Phosphate  (cytosol)
   Genes: WP_060470307.1

Subsystem: Nucleotide Metabolism